EMBL GEMs Selenomonas bovis DSM 23594: Pentose phosphate pathway
Organism: Selenomonas bovis DSM 23594
8 reactions and 8 genes.
The model file names no subsystems; reactions are grouped by the subsystem or pathway that their identifiers have in BiGG, VMH, KEGG or MetaCyc, so a group may be only a fragment of its pathway.

1. 6-phosphogluconate dehydratase, EC 4.2.1.12
   6-Phospho-D-gluconate => 2-Dehydro-3-deoxy-D-gluconate 6-phosphate + H2O  (cytosol)
   Genes: WP_019542612.1

2. 2-dehydro-3-deoxy-phosphogluconate aldolase, EC 4.1.2.55
   2-Dehydro-3-deoxy-D-gluconate 6-phosphate => Glyceraldehyde 3-phosphate + Pyruvate  (cytosol)

3. Transketolase, EC 2.2.1.1
   Alpha-D-Ribose 5-phosphate + D-Xylulose 5-phosphate <=> Glyceraldehyde 3-phosphate + Sedoheptulose 7-phosphate  (cytosol)
   Genes: WP_019541865.1 or (WP_019542280.1 and WP_019542285.1) or (WP_019542284.1 and WP_019542285.1)

4. Transketolase, EC 2.2.1.1
   D-Erythrose 4-phosphate + D-Xylulose 5-phosphate <=> D-Fructose 6-phosphate + Glyceraldehyde 3-phosphate  (cytosol)
   Genes: WP_019541865.1 or (WP_019542280.1 and WP_019542285.1) or (WP_019542284.1 and WP_019542285.1)

5. Phosphofructokinase (s7p), EC 2.7.1.11
   ATP + Sedoheptulose 7-phosphate => ADP + H+ + Sedoheptulose 1,7-bisphosphate  (cytosol)
   Genes: WP_019543086.1

6. Sedoheptulose-bisphosphatase, EC 3.1.3.37
   H2O + Sedoheptulose 1,7-bisphosphate => Phosphate + Sedoheptulose 7-phosphate  (cytosol)

7. Ribose-5-phosphate isomerase, EC 5.3.1.6
   Alpha-D-Ribose 5-phosphate <=> D-Ribulose 5-phosphate  (cytosol)
   Genes: WP_019542193.1

8. Ribulose 5-phosphate 3-epimerase, EC 5.1.3.1
   D-Ribulose 5-phosphate <=> D-Xylulose 5-phosphate  (cytosol)
   Genes: WP_019542066.1

Genes: WP_019542612.1, WP_019543086.1, WP_019542066.1, WP_019542193.1, WP_019541865.1, WP_019542280.1, WP_019542285.1, WP_019542284.1